Nucleotides and nucleic acids in an organism or community that the file does not name
Subsystem of SRR9221975.asm1 (Gibbons-Lab/2021_microbiome_course_data), a genome-scale metabolic model of an organism or community that the file does not name. It holds 13 reactions and 9 genes.
The model file names no subsystems; reactions are grouped by the subsystem or pathway that their identifiers have in BiGG, VMH, KEGG or MetaCyc, so a group may be only a fragment of its pathway.

1. 3  nucleotidase  3  UMP (3NUCLE2), EC 3.1.3.6
   3 UMP + H2O ⇌ Phosphate + Uridine  (cytosol)
   Genes: k79_146_28 or k79_155_91
   Rhea 27890, 27891; KEGG R01877; MetaNetX MNXR94932

2. 3  nucleotidase  3  cMP (3NUCLE3), EC 3.1.3.6
   3 CMP + H2O ⇌ Cytidine + Phosphate  (cytosol)
   Genes: k79_146_28 or k79_155_91
   Rhea 27894, 27895; KEGG R02370; MetaNetX MNXR94934

3. 3  nucleotidase  guanosine 3  phosphate (3NUCLE4), EC 3.1.3.6
   Guanosine 3 phosphate + H2O ⇌ Guanosine + Phosphate  (cytosol)
   Genes: k79_146_28 or k79_155_91
   Rhea 27862, 27863; KEGG R02148; MetaNetX MNXR94936

4. Deoxycytidine kinase (ADADir), EC 2.7.1.145, 2.7.1.213, 2.7.1.74
   ATP + Deoxycytidine → ADP + DCMP + H+  (cytosol)
   Genes: k79_126_14 or k79_32_5
   Rhea 46040, 46041; KEGG R01666; MetaNetX MNXR95433

5. Deoxyinosine kinase (DINSK)
   ATP + Deoxyinosine → ADP + DIMP C10H12N4O7P + H+  (cytosol)
   Genes: k79_132_51 or k79_32_6
   MetaNetX MNXR97464

6. NAD kinase  GTP (NADK1), EC 2.7.1.23
   GTP + NAD+ → GDP + H+ + NADP+  (cytosol)
   Genes: k79_98_2
   MetaNetX MNXR101883

7. NAD kinase  dATP (NADK2), EC 2.7.1.23
   DATP + NAD+ → DADP + H+ + NADP+  (cytosol)
   Genes: k79_98_2
   MetaNetX MNXR101884

8. NAD kinase  dGTP (NADK3), EC 2.7.1.23
   DGTP + NAD+ → DGDP + H+ + NADP+  (cytosol)
   Genes: k79_98_2
   MetaNetX MNXR101885

9. NAD kinase  dCTP (NADK4), EC 2.7.1.23
   DCTP + NAD+ → DCDP + H+ + NADP+  (cytosol)
   Genes: k79_98_2
   MetaNetX MNXR101886

10. NAD kinase  dTTP (NADK5), EC 2.7.1.23
   DTTP + NAD+ → DTDP + H+ + NADP+  (cytosol)
   Genes: k79_98_2
   MetaNetX MNXR101887

11. Phosphoribosylformylglycinamidine synthase (PRFGS_1), EC 6.3.5.3
   ATP + N2-Formyl-N1-(5-phospho-D-ribosyl)glycinamide + L-Glutamine + H2O → ADP + 2-(Formamido)-N1-(5-phospho-D-ribosyl)acetamidine + L-Glutamate + 2 H+ + Phosphate  (cytosol)
   Genes: k79_52_82
   Rhea 17129, 17130; MetaNetX MNXR138721

12. Phosphoribosylaminoimidazole synthetase (PRAIS_1), EC 6.3.3.1
   ATP + 2-(Formamido)-N1-(5-phospho-D-ribosyl)acetamidine → ADP + 5-amino-1-(5-phospho-D-ribosyl)imidazole + H+ + Phosphate  (cytosol)
   Genes: k79_52_85
   Rhea 23032, 23033; MetaNetX MNXR138720

13. Uricase (URIC), EC 1.7.3.3
   2 H2O + O2 + Urate → Allantoin + CO2 + Hydrogen peroxide  (cytosol)
   Rhea 30651, 30652; MetaNetX MNXR105159

Genes: k79_146_28, k79_155_91, k79_126_14, k79_32_5, k79_132_51, k79_32_6, k79_98_2, k79_52_85, k79_52_82